Lactobacillus plantarum strain TMW 1.1623 (Tjmoutinho/Lactobacillus): Lysine degradation
Organism: Lactiplantibacillus plantarum
3 reactions and 2 genes.
The model file names no subsystems; reactions are grouped by the subsystem or pathway that their identifiers have in BiGG, VMH, KEGG or MetaCyc, so a group may be only a fragment of its pathway.

reaction | equation | compartment | EC | gene rule | PMID
rxn02170_c: L-3-Aminobutyryl-CoA ammonia-lyase | L-3-Aminobutyryl-CoA <=> NH3 + H+ + Crotonyl-CoA | cytosol | 4.3.1.14 | 1590_._472_._peg_._2339 | -
rxn02916_c: 6-Amino-2-oxohexanoate cyclation | 2-Oxo-6-aminocaproate => H2O + H+ + delta1-Piperideine-2-carboxylate | cytosol | - | - | -
rxn00314_c: N2-(D-1-carboxylethyl)-L-lysine:NADP+ oxidoreductase (L-lysine-forming) | H2O + NADP + Lysopine <=> NADPH + Pyruvate + L-Lysine + H+ | cytosol | 1.5.1.16 | 1590_._472_._peg_._471 | -